One subsystem of AGORA2 Helicobacter pylori UM045, a genome-scale metabolic model of Helicobacter pylori UM045, version 2.01: 11 reactions and 17 genes.
Reactions are grouped by the subsystem they have in other AGORA2 strains.

1. Amide hydrolase
   Amide + H2O ⇌ R total + Ammonium  (cytoplasm)
   Genes: H268_RS0105290

2. cyclic 2,3-diphosphoglycerate synthase
   2,3-bisphosphonato-D-glycerate(5-) + ATP + H+ ⇌ ADP + Cyclic 2,3-bisphospho-D-glycerate + phosphate  (cytoplasm)
   Genes: H268_RS0103200

3. D-Glyceraldehyde 3-phosphate phosphatase
   L-arginine + Glyceraldehyde 3-phosphate ⇌ H+ + L-N2-(2-Carboxyethyl)arginine + phosphate  (cytoplasm)
   Genes: H268_RS0107035 or WP_024118503.1

4. Carboxylic Acid Dissociation, EC 4.2.1.1
   CO2 + H2O ⇌ H+ + Bicarbonate  (cytoplasm)
   Genes: WP_024118195.1 or WP_024117602.1 or H268_RS0104885 or H268_RS0100875 or WP_024118178.1

5. S-Adenosyl-L-Methionine:tRNA Guanine N7-Methyltransferase;, EC 2.1.1.33
   tRNA-Containing-N7-Methylguanine + S-Adenosyl-L-homocysteine + H+ ⇌ tRNA-Guanine + S-Adenosyl-L-methionine  (cytoplasm)
   Genes: WP_025455523.1 or WP_024117640.1

6. Aminoacyl-tRNA Aminoacylhydrolase, EC 3.1.1.29
   N-Substituted-Aminoacyl-tRNA + H2O → N-Substituted-Amino-Acid + tRNA  (cytoplasm)
   Genes: H268_RS0103885

7. alcohol:NAD+ oxidoreductase
   2-Hydroxymethylnaphthalene + NAD+ ⇌ 2-Naphthaldehyde + H+ + NADH  (cytoplasm)
   Genes: H268_RS0106075

8. alcohol:NAD+ oxidoreductase
   1-Hydroxymethylnaphthalene + NAD+ ⇌ 1-Naphthaldehyde + H+ + NADH  (cytoplasm)
   Genes: H268_RS0106075

9. primary_alcohol:NAD+ oxidoreductase
   Primary alcohol + NAD+ ⇌ Aldehyde + H+ + NADH  (cytoplasm)
   Genes: H268_RS0106075

10. Peroxidase (Multiple Substrates), EC 1.11.1.21, 1.11.1.6, 1.11.1.7
   Hydrogen peroxide + methanol → formaldehyde + 2 H2O  (cytoplasm)
   Genes: WP_024118399.1 or H268_RS0104435 or WP_024118126.1 or H268_RS0106350

11. Secondary_alcohol:NAD+ oxidoreductase
   Secondary alcohol + NAD+ ⇌ H+ + Ketone + NADH  (cytoplasm)
   Genes: H268_RS0106075

Genes: H268_RS0105290, H268_RS0103200, H268_RS0107035, WP_024118503.1, WP_024118195.1, WP_024117602.1, H268_RS0104885, H268_RS0100875, WP_024118178.1, WP_025455523.1, WP_024117640.1, H268_RS0103885, H268_RS0106075, WP_024118399.1, H268_RS0104435, WP_024118126.1, H268_RS0106350

Subsystem: Miscellaneous